AGORA2 Enterococcus faecalis TX0012: Vitamin B2 metabolism
Organism: Enterococcus faecalis TX0012
8 reactions and 12 genes.

- 2,5-Diamino-6-hydroxy-4-(5-phosphoribosylamino)-pyrimidine + H2O + H+ => 5-Amino-6-(5-phosphoribosylamino)uracil + Ammonium in the cytosol. diaminohydroxyphosphoribosylaminopyrimidine deaminase (EC 3.5.4.26), encoded by WP_002408786.1.
- 4 Fe2+ + 4 H+ + O2 => 4 Fe3+ + 2 H2O in the cytosol. Ferroxidase (EC 1.16.3.1), encoded by HMPREF9499_RS07945.
- ATP + GTP => AMP + Guanosine 3-diphosphate 5-triphosphate + H+ in the cytosol. GTP diphosphokinase (EC 2.7.6.5), encoded by HMPREF9499_RS15670 or (WP_002357079.1 or HMPREF9499_RS11330 or WP_002356484.1).
- H2O + NMN => phosphate + N-Ribosylnicotinamide in the cytosol. 5-Nucleotidase (dTMP) (EC 3.1.3.35, 3.1.3.5, 3.1.3.89), encoded by HMPREF9499_RS05825 or WP_002386325.1.
- 5-Amino-6-(5-phosphoribitylamino)uracil + H2O => 4-(1-D-Ribitylamino)-5-aminouracil + phosphate in the cytosol. pyrimidine phosphatase (EC 3.1.3.-), encoded by 749496.3.2241.peg.
- ATP + Riboflavin => ADP + FMN + H+ in the cytosol. Riboflavin Kinase (EC 2.7.1.26), encoded by 749496.3.1332_17_19.peg.
- ATP + FMN + H+ => FAD + Diphosphate in the cytosol. FMN Adenylyltransferase (EC 2.7.7.2), encoded by 749496.3.1332_17_19.peg.
- FMN + H+ + NADH => Reduced FMN + NAD+ in the cytosol. FMN reductase (EC 1.5.1.29), encoded by WP_002357432.1 or WP_002360528.1.